Phosphatidylethanolamine Biosynthesis PE(20:4(8Z,11Z,14Z,17Z)/18:1(11Z)) (PW133193)

Organism: Mus musculus
Category: Metabolic
Propagated by homology from PW016455

Description
Phosphatidylethanolamines (PE) are a class of phospholipids that incorporate a phosphoric acid headgroup into a diacylglycerol backbone. They are the second most abundant phospholipid in eukaryotic cell membranes, and contrary to phosphatidylcholine, it is concentrated with phosphatidylserine in the cell membrane's inner leaflet. In Homo sapiens, there exist two phosphatidylethanolamine biosynthesis pathways. In the visualization, all enzymes that are dark green in colour are membrane-localized. The first pathway synthesizes phosphatidylethanolamine from ethanolamine via the Kennedy pathway. First, the cytosol-localized enzyme choline/ethanolamine kinase catalyzes the conversion of choline into phosphocholine. Second, choline-phosphate cytidylyltransferase, localized to the endoplasmic reticulum membrane, catalyzes the conversion of phosphocholine to CDP-choline. Last, choline/ethanolaminephosphotransferase catalyzes phosphatidylcholine biosynthesis from CDP-choline. It requires either magnesium or manganese ions as cofactors. Phosphatidylethanolamine is also synthesized from phosphatidylserine at the mitochondrial inner membrane by phosphatidylserine decarboxylase. Phosphatidylserine, itself, is synthesized using a base-exchange reaction with phosphatidylcholine. This reaction is catalyzed by phosphatidylserine synthase which is located in the endoplasmic reticulum membrane.

Reactions among these elements
1. Ethanolamine + Adenosine triphosphate => O-Phosphoethanolamine + Adenosine diphosphate + Hydrogen Ion; catalyst: Choline/ethanolamine kinase (Chka)
2. Cytidine triphosphate + O-Phosphoethanolamine => Pyrophosphate + CDP-ethanolamine; catalyst: Ethanolamine-phosphate cytidylyltransferase (Pcyt2)
3. CDP-ethanolamine + DG(20:4(8Z,11Z,14Z,17Z)/18:1(11Z)/0:0) => Cytidine monophosphate + PE(20:4(8Z,11Z,14Z,17Z)/18:1(11Z)); catalyst: Choline/ethanolaminephosphotransferase
4. PC(20:4(8Z,11Z,14Z,17Z)/18:1(11Z)) + L-Serine => Choline + PS(20:4(8Z,11Z,14Z,17Z)/18:1(11Z)); catalyst: Phosphatidylserine synthase
5. PS(20:4(8Z,11Z,14Z,17Z)/18:1(11Z)) => PE(20:4(8Z,11Z,14Z,17Z)/18:1(11Z)) + Carbon dioxide; catalyst: Phosphatidylserine decarboxylase

Proteins
Ethanolamine-phosphate cytidylyltransferase (Pcyt2, Q922E4)

Metabolites
Adenosine diphosphate; Adenosine triphosphate; Carbon dioxide; CDP-ethanolamine; Choline; Cytidine monophosphate; Cytidine triphosphate; DG(20:4(8Z,11Z,14Z,17Z)/18:1(11Z)/0:0); Ethanolamine; Hydrogen Ion; L-Serine; O-Phosphoethanolamine; PC(20:4(8Z,11Z,14Z,17Z)/18:1(11Z)); PE(20:4(8Z,11Z,14Z,17Z)/18:1(11Z)); Phosphatidylcholine; PS(20:4(8Z,11Z,14Z,17Z)/18:1(11Z)); Pyrophosphate